Generated from BioCyc Pathway/Genome Database (SystemsBioinformatics/pub-data): queuosine biosynthesis
Organism: an organism or community that the file does not name
4 reactions and 3 genes.
The model file names no subsystems; reactions are grouped by the subsystem or pathway that their identifiers have in BiGG, VMH, KEGG or MetaCyc, so a group may be only a fragment of its pathway.

- preQ0 + 2 NADPH + 3 H+ → preQ1 + 2 NADP+ in the CCO-CYTOSOL. queuine:NADP+ oxidoreductase (EC 1.7.1.13), encoded by BP2084. BIOCYC: RXN0-4022
- preQ1 + a guanine34 in tRNA → guanine + a 7-aminomethyl-7-deazaguanosine34 in tRNA in the CCO-CYTOSOL. Q-insertase (EC 2.4.2.29), encoded by BP1049. BIOCYC: RXN0-1321
- a 7-aminomethyl-7-deazaguanosine34 in tRNA + S-adenosyl-L-methionine → an epoxyqueuosine34 in tRNA + L-methionine + adenine + H+ in the CCO-CYTOSOL. S-adenosylmethionine:tRNA ribosyltransferase-isomerase (EC 2.4.99.17), encoded by BP1050. BIOCYC: RXN0-1342
- an epoxyqueuosine34 in tRNA + a reduced electron acceptor → a queuosine34 in tRNA + an oxidized electron acceptor + H2O in the CCO-CYTOSOL. RXN-12104 (EC 1.17.99.6), no gene assigned. BIOCYC: RXN-12104